# Biosynthesis of various antibiotics - Photorhabdus laumondii subsp. laumondii DSPV002N
KEGG pathway plum00998
Organism: Photorhabdus laumondii subsp. laumondii DSPV002N (Prokaryotes > Bacteria > Enterobacteria > Photorhabdus)
The steps and any description are KEGG's general ones. This genome's genes are matched to them by orthology.
Only part of this genome's gene assignments is listed here.
Class: Metabolism > Biosynthesis of other secondary metabolites

[Reactions]
  Phosphoenolpyruvate <=> 3-Phosphonopyruvate (R00661, EC 5.4.2.9). Catalysed by phosphoenolpyruvate phosphomutase: A4R40_09345.
